Pathway: Pentose and glucuronate interconversions - Actinomyces sp. HMT897
KEGG pathway acth00040
Organism: Actinomyces sp. HMT897 (Prokaryotes > Bacteria > Actinomycetota > Actinomyces)
Derived from the reference map by orthology, which does not show that the pathway is active here.
Only part of this genome's gene assignments is listed here.
Class: Metabolism > Carbohydrate metabolism

## Reactions
UDP-glucose <=> UDP-glucuronate. UDP-glucose + H2O + 2 NAD+ <=> UDP-glucuronate + 2 NADH + 2 H+ (R00286, EC 1.1.1.22). Catalysed by UDPglucose 6-dehydrogenase: JJJ15_02330.
D-Glucose 1-phosphate => UDP-glucose. UTP + D-Glucose 1-phosphate <=> Diphosphate + UDP-glucose (R00289, EC 2.7.7.9). Catalysed by UTP--glucose-1-phosphate uridylyltransferase: JJJ15_00805.
D-Ribulose 5-phosphate <=> D-Xylulose 5-phosphate (R01529, EC 5.1.3.1). Catalysed by ribulose-phosphate 3-epimerase: rpe (JJJ15_00885).
